One subsystem of KBase model GCF_000980835.1, a genome-scale metabolic model of Corynebacterium kutscheri: 9 reactions and 10 genes.
The model file names no subsystems; reactions are grouped by the subsystem or pathway that their identifiers have in BiGG, VMH, KEGG or MetaCyc, so a group may be only a fragment of its pathway.

1. 2-(Nomega-L-arginino)succinate arginine-lyase (fumarate-forming), EC 4.3.2.1
   L-Argininosuccinate <-> L-Arginine + Fumarate  (cytosol)
   Genes: UL82_RS04650

2. L-Aspartate ammonia-lyase, EC 3.5.1.38, 4.3.1.1
   L-Aspartate <-> NH3 + Fumarate  (cytosol)
   Genes: UL82_RS05085

3. L-glutamine:D-fructose-6-phosphate isomerase (deaminating), EC 2.6.1.16
   L-Glutamine + D-fructose-6-phosphate <-> L-Glutamate + D-Glucosamine phosphate  (cytosol)
   Genes: UL82_RS03720

4. L-Glutamate:ammonia ligase (ADP-forming), EC 6.3.1.2
   ATP + NH3 + L-Glutamate -> ADP + Phosphate + L-Glutamine + H+  (cytosol)
   Genes: UL82_RS03800 and UL82_RS07095

5. L-Glutamine amidohydrolase, EC 3.5.1.2, 3.5.1.38, 6.3.5.4
   H2O + L-Glutamine -> NH3 + L-Glutamate  (cytosol)
   Genes: UL82_RS03090

6. L-Glutamate:NADP+ oxidoreductase (deaminating), EC 1.4.1.3, 1.4.1.4
   H2O + NADP + L-Glutamate <-> NADPH + NH3 + 2-Oxoglutarate + H+  (cytosol)
   Genes: UL82_RS06545

7. L-Citrulline:L-aspartate ligase (AMP-forming), EC 6.3.4.5
   ATP + L-Aspartate + Citrulline <-> PPi + AMP + 2 H+ + L-Argininosuccinate  (cytosol)
   Genes: UL82_RS04645

8. L-Asparagine amidohydrolase, EC 3.5.1.1, 3.5.1.38
   H2O + L-Asparagine -> NH3 + L-Aspartate  (cytosol)
   Genes: UL82_RS01670 and UL82_RS06755

9. L-Aspartate:ammonia ligase (AMP-forming), EC 6.3.1.1, 6.3.5.4
   ATP + NH3 + L-Aspartate -> PPi + AMP + 2 H+ + L-Asparagine  (cytosol)

Genes: UL82_RS04650, UL82_RS03720, UL82_RS03800, UL82_RS07095, UL82_RS03090, UL82_RS06545, UL82_RS04645, UL82_RS01670, UL82_RS06755, UL82_RS05085

Subsystem: Alanine, aspartate and glutamate metabolism